Histidine metabolism in Salmonella enterica subsp. enterica serovar Typhi str. P-stx-12
Subsystem of Path2Models BMID000000141630, a genome-scale metabolic model of Salmonella enterica subsp. enterica serovar Typhi str. P-stx-12. It holds 19 reactions and 24 genes.
The model assigns no subsystems; reactions are grouped by the KEGG pathway of their KEGG reaction, so a group may be only a fragment of its pathway. Arrows are two-way because the pipeline did not curate directions.

reaction | equation | compartment | EC | gene rule | PMID
4-imidazolone-5-propanoate amidohydrolase | H(+) + H2O + 4-Imidazolone-5-propanoate ⇌ H(+) + N-formimidoyl-L-glutamate(1-) | intracellular | 3.5.2.7 | STBHUCCB_22260 or MetaCyc_GH9O_2729_MONOMER | -
N-Formimino-L-glutamate formiminohydrolase | H2O + N-formimidoyl-L-glutamate(1-) ⇌ formamide + L-glutamate | intracellular | 3.5.3.8 | STBHUCCB_22250 or MetaCyc_GH9O_2728_MONOMER | -
5-Amino-2-oxopentanoate:2-oxoglutarate aminotransferase | 3-(imidazol-4-yl)-2-oxopropyl phosphate(2-) + L-glutamate ⇌ L-histidinol phosphate(1-) + 2-oxoglutarate | intracellular | 2.6.1.9 | STBHUCCB_8520 or MetaCyc_GH9O_958_MONOMER | -
R00270 | H(+) + H2O + 4-oxoglutaramate ⇌ H(+) + NH4(+) + 2-oxoglutarate | intracellular | - | - | -
L-histidine ammonia-lyase (urocanate-forming) | NH4(+) + trans-urocanate ⇌ L-histidine zwitterion | intracellular | 4.3.1.3 | STBHUCCB_22220 or MetaCyc_GH9O_2725_MONOMER | -
L-histidinal:NAD+ oxidoreductase | H2O + L-histidinal + NAD(+) ⇌ 2 H(+) + NADH(2-) + L-histidine zwitterion | intracellular | 1.1.1.23 | STBHUCCB_8530 or MetaCyc_GH9O_959_MONOMER | -
L-Histidinol:NAD+ oxidoreductase | H(+) + NADH(2-) + L-histidinal ⇌ L-histidinol(1+) + NAD(+) | intracellular | 1.1.1.23 | STBHUCCB_8530 or MetaCyc_GH9O_959_MONOMER | -
L-Histidinol-phosphate phosphohydrolase | L-histidinol(1+) + phosphate ⇌ L-histidinol phosphate(1-) + H2O | intracellular | 3.1.3.15 | STBHUCCB_8510 or MetaCyc_GH9O_957_MONOMER | -
N-Formimino-L-glutamate iminohydrolase | H2O + N-formimidoyl-L-glutamate(1-) ⇌ N-formyl-L-glutamate(2-) + NH4(+) | intracellular | 3.5.3.13 | - | -
N-Formyl-L-glutamate amidohydrolase | formate + L-glutamate ⇌ N-formyl-L-glutamate(2-) + H2O | intracellular | 3.5.1.68 | - | -
R04558 | H(+) + D-erythro-1-(imidazol-4-yl)glycerol 3-phosphate(2-) + 5-amino-1-(5-phospho-D-ribosyl)imidazole-4-carboxamide(2-) + L-glutamate ⇌ 5-[(5-phospho-1-deoxy-D-ribulos-1-ylimino)methylamino]-1-(5-phospho-D-ribosyl)imidazole-4-carboxamide + L-glutamine zwitterion | intracellular | 2.4.2.-, 4.1.3.- | STBHUCCB_8480 or STBHUCCB_8500 or MetaCyc_GH9O_954_MONOMER or MetaCyc_GH9O_956_MONOMER | -
N-(5'-Phospho-D-ribosylformimino)-5-amino-1- (5''-phospho-D-ribosyl)-4-imidazolecarboxamide ketol-isomerase | 1-(5-phospho-D-ribosyl)-5-[(5-phospho-D-ribosylamino)methylideneamino]imidazole-4-carboxamide(4-) ⇌ 5-[(5-phospho-1-deoxy-D-ribulos-1-ylimino)methylamino]-1-(5-phospho-D-ribosyl)imidazole-4-carboxamide | intracellular | 5.3.1.16 | STBHUCCB_8490 or MetaCyc_GH9O_955_MONOMER | -
5-Formiminotetrahydrofolate:L-glutamate N-formiminotransferase | L-glutamate + 5-formimidoyltetrahydrofolate(2-) ⇌ N-formimidoyl-L-glutamate(1-) + (6S)-5,6,7,8-tetrahydrofolate | intracellular | 2.1.2.5, 4.3.1.4 | STBHUCCB_22250 | -
4,5-Dihydro-4-oxo-5-imidazolepropanoate hydro-lyase | H(+) + 4-Imidazolone-5-propanoate ⇌ H(+) + H2O + trans-urocanate | intracellular | 4.2.1.49 | STBHUCCB_22230 or MetaCyc_GH9O_2726_MONOMER | -
1-(5-phospho-D-ribosyl)-ATP:diphosphate phospho-alpha-D-ribosyl-transferase | ATP + 5-phosphoribosyl diphosphate ⇌ diphosphate(3-) + 1-(5-phospho-D-ribosyl)-ATP | intracellular | 2.4.2.17 | STBHUCCB_8540 or MetaCyc_GH9O_960_MONOMER | -
Phosphoribosyl-ATP pyrophosphohydrolase | H(+) + diphosphate(3-) + 1-(5-phosphoribosyl)-5'-AMP ⇌ 1-(5-phospho-D-ribosyl)-ATP + H2O | intracellular | 3.6.1.31 | STBHUCCB_8470 or MetaCyc_GH9O_953_MONOMER | -
D-erythro-1-(Imidazol-4-yl)glycerol 3-phosphate hydro-lyase | 3-(imidazol-4-yl)-2-oxopropyl phosphate(2-) + H2O ⇌ D-erythro-1-(imidazol-4-yl)glycerol 3-phosphate(2-) | intracellular | 4.2.1.19 | STBHUCCB_8510 or MetaCyc_GH9O_957_MONOMER | -
1-(5-phospho-D-ribosyl)-AMP 1,6-hydrolase | 1-(5-phospho-D-ribosyl)-5-[(5-phospho-D-ribosylamino)methylideneamino]imidazole-4-carboxamide(4-) ⇌ 1-(5-phosphoribosyl)-5'-AMP + H2O | intracellular | 3.5.4.19 | STBHUCCB_8470 or MetaCyc_GH9O_953_MONOMER | -
R04282 | H(+) + H2O + 4-Imidazolone-5-propanoate ⇌ H(+) + formyl-isoglutamine | intracellular | - | - | -

Genes: STBHUCCB_22250, MetaCyc_GH9O_2728_MONOMER, STBHUCCB_22260, MetaCyc_GH9O_2729_MONOMER, STBHUCCB_22230, MetaCyc_GH9O_2726_MONOMER, STBHUCCB_22220, MetaCyc_GH9O_2725_MONOMER, STBHUCCB_8540, MetaCyc_GH9O_960_MONOMER, STBHUCCB_8530, MetaCyc_GH9O_959_MONOMER, STBHUCCB_8510, MetaCyc_GH9O_957_MONOMER, STBHUCCB_8520, MetaCyc_GH9O_958_MONOMER, STBHUCCB_8490, MetaCyc_GH9O_955_MONOMER, STBHUCCB_8470, MetaCyc_GH9O_953_MONOMER, STBHUCCB_8480, STBHUCCB_8500, MetaCyc_GH9O_954_MONOMER, MetaCyc_GH9O_956_MONOMER